Pichia stipitis (Fxe/biomodels): Biosynthesis of unsaturated fatty acids
Organism: Scheffersomyces stipitis
12 reactions.

reaction | equation | compartment | EC | gene rule | PMID
r138: acyl-[acyl-carrier-protein] desaturase | NADPH + Oxygen + Hexadecanoyl-[acp] ⇌ 2 H2O + NADP+ + Hexadecenoyl-[acyl-carrier protein] | cytosol | - | - | -
r695: acyl-ACP-hydrolase | H2O + Hexadecenoyl-[acyl-carrier protein] → Acyl-carrier protein + (9Z)-Hexadecenoic acid | cytosol | - | - | -
r700: long-chain fatty-acyl-acp hydrolase | H2O + (9Z,12Z)-Octadecadienoyl-[acp] ⇌ Acyl-carrier protein + (9Z,12Z)-Octadecadienoic acid | cytosol | - | - | -
r1041: Long chain fatty acyl-CoA synthetase | ATP + CoA + (9Z,12Z)-Octadecadienoic acid → Diphosphate + AMP + (9Z,12Z)-Octadecadienoyl-CoA | cytosol | - | - | -
r191: Trans-2-enoyl-CoA reductase | H+ + NADPH + (2E)-Octadecenoyl-[acp] → NADP+ + Stearoyl-[acp] | cytosol | - | - | -
r134: steroyl-acp hydrolase | 2 H+ + Oxygen + 2 Ferrocytochrome b5 + Stearoyl-[acp] → 2 H2O + 2 Ferricytochrome b5 + (9Z)-Octadecenoyl-[acp] | cytosol | - | - | -
r139: acyl-[acyl-carrier-protein] desaturase | NADPH + Oxygen + (9Z)-Octadecenoyl-[acp] → 2 H2O + NADP+ + (9Z,12Z)-Octadecadienoyl-[acp] | cytosol | - | - | -
r140: acyl-[acyl-carrier-protein] desaturase | NADPH + Oxygen + (9Z,12Z)-Octadecadienoyl-[acp] → 2 H2O + NADP+ + (9Z,12Z,15Z)-Octadecatrienoyl-[acp] | cytosol | - | - | -
r701: long-chain fatty-acyl-acp hydrolase | H2O + (9Z,12Z,15Z)-Octadecatrienoyl-[acp] → (9Z,12Z,15Z)-Octadecatrienoic acid + Acyl-carrier protein | cytosol | - | - | -
r1042: Long chain fatty acyl-CoA synthetase | ATP + CoA + (9Z,12Z,15Z)-Octadecatrienoic acid → Diphosphate + AMP + (9Z,12Z,15Z)-Octadecatrienoyl-CoA | cytosol | - | - | -
r699: (9Z)-Octadecenoyl-acp hydrolase | H2O + (9Z)-Octadecenoyl-[acp] → Acyl-carrier protein + (9Z)-Octadecenoic acid | cytosol | - | - | -
r1040: Long chain fatty acyl-CoA synthetase | ATP + CoA + (9Z)-Octadecenoic acid → Diphosphate + AMP + (9Z)-Octadecenoyl-CoA | cytosol | - | - | -